One subsystem of Lactobacillus sp. UMNPBX18 (Tjmoutinho/Lactobacillus), a genome-scale metabolic model of Lactobacillus sp. UMNPBX18: 9 reactions and 6 genes.
The model file names no subsystems; reactions are grouped by the subsystem or pathway that their identifiers have in BiGG, VMH, KEGG or MetaCyc, so a group may be only a fragment of its pathway.

1. 5,10-methylenetetrahydrofolate:NADP+ oxidoreductase, EC 1.5.1.5
   NADP + 5-10-Methylenetetrahydrofolate ⇌ NADPH + 5-10-Methenyltetrahydrofolate  (cytosol)
   Genes: 2042029_._3_._peg_._760 and 2042029_._3_._peg_._760

2. 5,10-Methenyltetrahydrofolate 5-hydrolase(decyclizing), EC 3.5.4.9
   H2O + 5-10-Methenyltetrahydrofolate ⇌ H+ + 10-Formyltetrahydrofolate  (cytosol)
   Genes: 2042029_._3_._peg_._2094 or (2042029_._3_._peg_._760 and 2042029_._3_._peg_._760)

3. Formate:tetrahydrofolate ligase (ADP-forming), EC 6.3.4.3
   ATP + Formate + Tetrahydrofolate ⇌ ADP + Phosphate + 10-Formyltetrahydrofolate  (cytosol)
   Genes: 2042029_._3_._peg_._2094

4. rxn03005, EC 2.1.2.2
   2 H+ + Tetrahydrofolate + N-Formyl-GAR ⇌ H2O + 5-10-Methenyltetrahydrofolate + GAR  (cytosol)
   Genes: 2042029_._3_._peg_._1239

5. S-Aminomethyldihydrolipoylprotein:(6S)-tetrahydrofolate aminomethyltransferase (ammonia-forming), EC 2.1.2.10
   H2O + 5-10-Methenyltetrahydrofolate ⇌ H+ + 5-Formyltetrahydrofolate  (cytosol)
   Genes: 2042029_._3_._peg_._1239

6. 5-Formyltetrahydrofolate:L-glutamate N-formiminotransferase, EC 2.1.2.5
   L-Glutamate + 5-Formyltetrahydrofolate ⇌ H+ + Tetrahydrofolate + N-Formyl-L-glutamate  (cytosol)
   Genes: 2042029_._3_._peg_._748

7. 5,6,7,8-Tetrahydrofolate:NADP+ oxidoreductase, EC 1.5.1.3
   NADP + Tetrahydrofolate ⇌ NADPH + H+ + Dihydrofolate  (cytosol)
   Genes: 2042029_._3_._peg_._1176

8. Dihydrofolate:NADP+ oxidoreductase, EC 1.5.1.3
   NADP + Dihydrofolate ⇌ NADPH + H+ + Folate  (cytosol)
   Genes: 2042029_._3_._peg_._1176

9. 5-Formyltetrahydrofolate cyclo-ligase (ADP-forming), EC 6.3.3.2
   ATP + 5-Formyltetrahydrofolate → ADP + Phosphate + 5-10-Methenyltetrahydrofolate  (cytosol)
   Genes: 2042029_._3_._peg_._1733

Subsystem: One carbon pool by folate